Carotenoid biosynthesis - Phaeobacter sp. LSS9
KEGG pathway phq00906
Organism: Phaeobacter sp. LSS9 (Prokaryotes > Bacteria > Alphaproteobacteria > Phaeobacter)
Derived from the reference map by orthology, which does not show that the pathway is active here.
Class: Metabolism > Metabolism of terpenoids and polyketides

Reactions:
* Geranylgeranyl diphosphate => Prephytoene diphosphate. 2 Geranylgeranyl diphosphate <=> Diphosphate + Prephytoene diphosphate (R02065, EC 2.5.1.32). Catalysed by 15-cis-phytoene synthase: D1820_04200.
* Prephytoene diphosphate => 15-cis-Phytoene. Prephytoene diphosphate <=> Diphosphate + 15-cis-Phytoene (R04218, EC 2.5.1.32). Catalysed by 15-cis-phytoene synthase: D1820_04200.
* Prephytoene diphosphate => 15-cis-Phytoene. Prephytoene diphosphate <=> all-trans-Phytoene + Diphosphate (R07270, EC 2.5.1.32). Catalysed by 15-cis-phytoene synthase: D1820_04200.
